Drug metabolism in Homo sapiens (part 4 of 4)
Subsystem of Generic genome-scale metabolic model of Homo sapiens (QuantitativeBiology/ai-hackathon-humangem), a genome-scale metabolic model of Homo sapiens. It holds 572 reactions and 54 genes.

429. excretion of 4-beta-OH-gliclazide into bile (MAR12389)
   ATP [cytosol] + H2O [cytosol] + 4-beta-OH-gliclazide [cytosol] => ADP [cytosol] + H+ [cytosol] + Pi [cytosol] + 4-beta-OH-gliclazide [extracellular]
   Evidence: PMID 1794262

430. excretion of 4-beta-OH-gliclazide into hepatic vein (MAR12391)
   4-beta-OH-gliclazide [cytosol] <=> 4-beta-OH-gliclazide [extracellular]
   Evidence: PMID 8825191

431. oxidation of gliclazide to 4-beta-OH-gliclazide in hepatocytes (MAR12390)
   H+ + NADPH + O2 + Gliclazide => H2O + NADP+ + 4-beta-OH-gliclazide  (endoplasmic reticulum)
   Evidence: PMID 18204476, 1794262, 17517049, 8825191, 3984386

432. 4BHGLZitr (MAR12903)
   4-beta-OH-gliclazide [endoplasmic reticulum] <=> 4-beta-OH-gliclazide [cytosol]

433. efflux of 4-OH-midazolam-glucuronide into hepatic vein (MAR12402)
   4-OH-midazolam-glucuronide [cytosol] <=> 4-OH-midazolam-glucuronide [extracellular]
   Evidence: PMID 18256203, 7199324

434. glucuronidation of 4-OH-midazolam in enterocytes (MAR12403), EC 2.4.1.17
   UDP-glucuronate + 4-OH-midazolam => H+ + UDP + 4-OH-midazolam-glucuronide  (endoplasmic reticulum)
   Genes: UGT2B4 or UGT2B7 or UGT1A4
   Evidence: PMID 8689807, 3196361, 8185679, 18256203, 17998299

435. 4HMDGLUCitr (MAR12906)
   4-OH-midazolam-glucuronide [endoplasmic reticulum] <=> 4-OH-midazolam-glucuronide [cytosol]

436. oxidation of midazolam to 4-OH-midazolam in hepatocytes (MAR12404), EC 1.14.13.-, 1.14.14.1
   H+ + NADPH + O2 + Midazolam => H2O + NADP+ + 4-OH-midazolam  (endoplasmic reticulum)
   Genes: CYP3A5 or CYP3A4
   Evidence: PMID 8689807, 3196361, 8185679, 18256203, 17635335

437. 4OHMDZitr (MAR12907)
   4-OH-midazolam [endoplasmic reticulum] <=> 4-OH-midazolam [cytosol]

438. efflux of 4-OH-midazolam into hepatic vein (MAR12405)
   4-OH-midazolam [cytosol] <=> 4-OH-midazolam [extracellular]
   Evidence: PMID 18256203, 7199324

439. excretion of 6-alpha-OH-gliclazide into bile (MAR12416)
   ATP [cytosol] + H2O [cytosol] + 6-alpha-OH-gliclazide [cytosol] => ADP [cytosol] + H+ [cytosol] + Pi [cytosol] + 6-alpha-OH-gliclazide [extracellular]
   Evidence: PMID 1794262

440. excretion of 6-alpha-OH-gliclazide into hepatic vein (MAR12418)
   6-alpha-OH-gliclazide [cytosol] <=> 6-alpha-OH-gliclazide [extracellular]
   Evidence: PMID 8825191

441. oxidation of gliclazide to 6-alpha-OH-gliclazide in hepatocytes (MAR12417)
   H+ + NADPH + O2 + Gliclazide => H2O + NADP+ + 6-alpha-OH-gliclazide  (endoplasmic reticulum)
   Evidence: PMID 18204476, 1794262, 17517049, 8825191, 3984386

442. 6AHGLZitr (MAR12912)
   6-alpha-OH-gliclazide [endoplasmic reticulum] <=> 6-alpha-OH-gliclazide [cytosol]

443. excretion of 6-beta-OH-gliclazide into bile (MAR12419)
   ATP [cytosol] + H2O [cytosol] + 6-beta-OH-gliclazide [cytosol] => ADP [cytosol] + H+ [cytosol] + Pi [cytosol] + 6-beta-OH-gliclazide [extracellular]
   Evidence: PMID 1794262

444. excretion of 6-beta-OH-gliclazide into hepatic vein (MAR12424)
   6-beta-OH-gliclazide [cytosol] <=> 6-beta-OH-gliclazide [extracellular]
   Evidence: PMID 8825191

445. excretion of 6-beta-OH-gliclazide-glucuronide into bile (MAR12420)
   ATP [cytosol] + H2O [cytosol] + 6-beta-OH-gliclazide-glucuronide [cytosol] => ADP [cytosol] + H+ [cytosol] + Pi [cytosol] + 6-beta-OH-gliclazide-glucuronide [extracellular]
   Evidence: PMID 1794262

446. excretion of 6-beta-OH-gliclazide-glucuronide into hepatic vein (MAR12422)
   6-beta-OH-gliclazide-glucuronide [cytosol] <=> 6-beta-OH-gliclazide-glucuronide [extracellular]
   Evidence: PMID 8825191

447. glucuronidation of 6-beta-OH-gliclazide-glucuronide in hepatocytes (MAR12421)
   UDP-glucuronate + 6-beta-OH-gliclazide => H+ + UDP + 6-beta-OH-gliclazide-glucuronide  (endoplasmic reticulum)
   Evidence: PMID 3984386

448. 6BHGLZGLCitr (MAR12913)
   6-beta-OH-gliclazide-glucuronide [endoplasmic reticulum] <=> 6-beta-OH-gliclazide-glucuronide [cytosol]

449. oxidation of gliclazide to 6-beta-OH-gliclazide in hepatocytes (MAR12423), EC 1.14.13.-, 1.14.14.1
   H+ + NADPH + O2 + Gliclazide => H2O + NADP+ + 6-beta-OH-gliclazide  (endoplasmic reticulum)
   Genes: CYP2D6 or CYP2C9 or CYP2C8 or CYP2C19
   Evidence: PMID 18204476, 1794262, 17517049, 8825191, 3984386

450. 6BHGLZitr (MAR13013)
   6-beta-OH-gliclazide [endoplasmic reticulum] <=> 6-beta-OH-gliclazide [cytosol]

451. excretion of 7-alpha-OH-gliclazide into bile (MAR12448)
   ATP [cytosol] + H2O [cytosol] + 7-alpha-OH-gliclazide [cytosol] => ADP [cytosol] + H+ [cytosol] + Pi [cytosol] + 7-alpha-OH-gliclazide [extracellular]
   Evidence: PMID 1794262

452. excretion of 7-alpha-OH-gliclazide into hepatic vein (MAR12450)
   7-alpha-OH-gliclazide [cytosol] <=> 7-alpha-OH-gliclazide [extracellular]
   Evidence: PMID 8825191

453. oxidation of gliclazide to 7-alpha-OH-gliclazide in hepatocytes (MAR12449)
   H+ + NADPH + O2 + Gliclazide => H2O + NADP+ + 7-alpha-OH-gliclazide  (endoplasmic reticulum)
   Evidence: PMID 18204476, 1794262, 17517049, 8825191, 3984386

454. 7AHGLZitr (MAR12923)
   7-alpha-OH-gliclazide [endoplasmic reticulum] <=> 7-alpha-OH-gliclazide [cytosol]

455. excretion of 7-beta-OH-gliclazide into bile (MAR12451)
   ATP [cytosol] + H2O [cytosol] + 7-beta-OH-gliclazide [cytosol] => ADP [cytosol] + H+ [cytosol] + Pi [cytosol] + 7-beta-OH-gliclazide [extracellular]
   Evidence: PMID 1794262

456. excretion of 7-beta-OH-gliclazide into hepatic vein (MAR12456)
   7-beta-OH-gliclazide [cytosol] <=> 7-beta-OH-gliclazide [extracellular]
   Evidence: PMID 8825191

457. excretion of 7-beta-OH-gliclazide-glucuronide into bile (MAR12452)
   ATP [cytosol] + H2O [cytosol] + 7-beta-OH-gliclazide-glucuronide [cytosol] => ADP [cytosol] + H+ [cytosol] + Pi [cytosol] + 7-beta-OH-gliclazide-glucuronide [extracellular]
   Evidence: PMID 1794262

458. excretion of 7-beta-OH-gliclazide-glucuronide into hepatic vein (MAR12454)
   7-beta-OH-gliclazide-glucuronide [cytosol] <=> 7-beta-OH-gliclazide-glucuronide [extracellular]
   Evidence: PMID 8825191

459. glucuronidation of 7-beta-OH-gliclazide-glucuronide in hepatocytes (MAR12453)
   UDP-glucuronate + 7-beta-OH-gliclazide => H+ + UDP + 7-beta-OH-gliclazide-glucuronide  (endoplasmic reticulum)
   Evidence: PMID 3984386

460. 7BHGLZGLCitr (MAR12924)
   7-beta-OH-gliclazide-glucuronide [endoplasmic reticulum] <=> 7-beta-OH-gliclazide-glucuronide [cytosol]

461. oxidation of gliclazide to 7-beta-OH-gliclazide in hepatocytes (MAR12455), EC 1.14.13.-, 1.14.14.1
   H+ + NADPH + O2 + Gliclazide => H2O + NADP+ + 7-beta-OH-gliclazide  (endoplasmic reticulum)
   Genes: CYP2C9 or CYP2C8 or CYP2C19
   Evidence: PMID 18204476, 1794262, 17517049, 8825191, 3984386

462. 7BHGLZitr (MAR13014)
   7-beta-OH-gliclazide [endoplasmic reticulum] <=> 7-beta-OH-gliclazide [cytosol]

463. efflux of acetaminophen by P-gp from the enterocytes into lumen (MAR12461), EC 7.6.2.2
   ATP [cytosol] + H2O [cytosol] + acetaminophen/paracetamol [cytosol] => ADP [cytosol] + H+ [cytosol] + Pi [cytosol] + acetaminophen/paracetamol [extracellular]
   Genes: ABCB1
   Evidence: PMID 16930294, 20955690

464. uptake of acetaminophen by enterocytes (MAR12469)
   acetaminophen/paracetamol [extracellular] <=> acetaminophen/paracetamol [cytosol]
   Evidence: PMID 8165189, 34689

465. ACMPitr (MAR12926)
   acetaminophen/paracetamol [cytosol] <=> acetaminophen/paracetamol [endoplasmic reticulum]

466. glucuronidation of acetaminophen in hepatocytes (MAR12462), EC 2.4.1.17
   UDP-glucuronate + acetaminophen/paracetamol => H+ + UDP + Acetaminophen glucuronide  (endoplasmic reticulum)
   Genes: UGT1A6 or UGT1A9 or UGT1A1
   Evidence: PMID 11714888, 11215692

467. ACMPGLUitr (MAR12927)
   Acetaminophen glucuronide [endoplasmic reticulum] <=> Acetaminophen glucuronide [cytosol]

468. efflux of acetaminophen-glucuronide-conjugate from enterocytes into portal blood (MAR12466)
   ATP [cytosol] + H2O [cytosol] + Acetaminophen glucuronide [cytosol] => ADP [cytosol] + H+ [cytosol] + Pi [cytosol] + Acetaminophen glucuronide [extracellular]
   Genes: ABCC3
   Note: https://link.springer.com/chapter/10.1007/978-1-4419-0840-7_2

469. uptake of acetaminophen-glucuronide-conjugate by the hepatocytes (MAR12467)
   ATP [cytosol] + H2O [cytosol] + Acetaminophen glucuronide [extracellular] => ADP [cytosol] + H+ [cytosol] + Pi [cytosol] + Acetaminophen glucuronide [cytosol]
   Genes: ABCC3
   Note: https://link.springer.com/chapter/10.1007/978-1-4419-0840-7_2

470. NAPQIhr (MAR13001)
   H+ + NADPH + O2 + acetaminophen/paracetamol => 2 H2O + NADP+ + NAPQI  (endoplasmic reticulum)

471. TMACMPhr (MAR12996)
   5 H+ + 6 NADPH + O2 + PAPS + SAM + NAPQI => 5 H2O + 6 NADP+ + PAP + SAH + thiomethyl-conjugate-acetaminophen  (endoplasmic reticulum)

472. glucuronidation of thiomethyl-acetaminophen conjugate in hepatocytes (MAR12732)
   UDP-glucuronate + thiomethyl-conjugate-acetaminophen => H+ + UDP + glucuronide-thiomethyl-acetaminophen conjugate  (endoplasmic reticulum)
   Evidence: PMID 1026559

473. formation of thiomethyl-sulphoxide-conjugate of acetaminophen in hepatocytes (MAR12856)
   H+ + NADPH + O2 + thiomethyl-conjugate-acetaminophen => H2O + NADP+ + thiomethyl-sulphoxide-conjugate-acetaminophen  (endoplasmic reticulum)
   Evidence: PMID 11215692

474. glucuronidation of thiomethyl-sulphoxide-conjugate of acetaminophen in hepatocytes (MAR12873)
   UDP-glucuronate + thiomethyl-sulphoxide-conjugate-acetaminophen => H+ + UDP + thiomethyl-sulphoxide-acetaminophen-glucuronide  (endoplasmic reticulum)
   Evidence: PMID 1026559

475. THSACMPitr (MAR12983)
   thiomethyl-sulphoxide-conjugate-acetaminophen [endoplasmic reticulum] <=> thiomethyl-sulphoxide-conjugate-acetaminophen [cytosol]

476. TMACMPitr (MAR12985)
   thiomethyl-conjugate-acetaminophen [endoplasmic reticulum] <=> thiomethyl-conjugate-acetaminophen [cytosol]

477. uptake of acetaminophen by the hepatocytes (MAR12470)
   ATP [cytosol] + H2O [cytosol] + acetaminophen/paracetamol [extracellular] => ADP [cytosol] + H+ [cytosol] + Pi [cytosol] + acetaminophen/paracetamol [cytosol]
   Genes: ABCC3
   Note: https://link.springer.com/chapter/10.1007/978-1-4419-0840-7_2

478. uptake of acetaminophen-glutathione-conjugate into the enterocytes (MAR12463)
   acetaminophen-glutathione-conjugate [extracellular] <=> acetaminophen-glutathione-conjugate [cytosol]
   Evidence: PMID 533560

479. efflux of acetaminophen-glutathione-conjugate from enterocytes into portal blood (MAR12464)
   ATP [cytosol] + H2O [cytosol] + acetaminophen-glutathione-conjugate [cytosol] => ADP [cytosol] + H+ [cytosol] + Pi [cytosol] + acetaminophen-glutathione-conjugate [extracellular]
   Genes: ABCC3
   Note: https://link.springer.com/chapter/10.1007/978-1-4419-0840-7_2

480. uptake of acetaminophen-glutathione-conjugate by the hepatocytes (MAR12465)
   ATP [cytosol] + H2O [cytosol] + acetaminophen-glutathione-conjugate [extracellular] => ADP [cytosol] + H+ [cytosol] + Pi [cytosol] + acetaminophen-glutathione-conjugate [cytosol]
   Genes: ABCC3
   Note: https://link.springer.com/chapter/10.1007/978-1-4419-0840-7_2

481. ACMPGLUTitr (MAR13000)
   acetaminophen-glutathione-conjugate [cytosol] <=> acetaminophen-glutathione-conjugate [endoplasmic reticulum]

482. ACMPGLUTTRsc (MAR12993)
   2 H2O + acetaminophen-glutathione-conjugate => glutamate + glycine + cysteine-conjugate-acetaminophen  (endoplasmic reticulum)

483. GLYitr (MAR13004)
   glycine [endoplasmic reticulum] <=> glycine [cytosol]

484. CYSACMPitr (MAR12998)
   cysteine-conjugate-acetaminophen [endoplasmic reticulum] <=> cysteine-conjugate-acetaminophen [cytosol]

485. acetylation of cysteine-conjugate-acetaminophen in hepatocytes (MAR12559)
   acetyl-CoA + cysteine-conjugate-acetaminophen => CoA + H+ + acetaminophen-mercapturate-conjugate/N-acetyl-cysteine-acetaminophen  (cytosol)
   Evidence: PMID 11215692

486. ATP binding cassette subfamily C (MAR12787)
   ATP [cytosol] + H2O [cytosol] + acetaminophen-mercapturate-conjugate/N-acetyl-cysteine-acetaminophen [cytosol] => ADP [cytosol] + H+ [cytosol] + Pi [cytosol] + acetaminophen-mercapturate-conjugate/N-acetyl-cysteine-acetaminophen [extracellular]
   Genes: ABCC3
   Note: https://link.springer.com/chapter/10.1007/978-1-4419-0840-7_2

487. uptake of acetaminophen-mercapturate-conjugate by the hepatocytes (MAR12788)
   ATP [cytosol] + H2O [cytosol] + acetaminophen-mercapturate-conjugate/N-acetyl-cysteine-acetaminophen [extracellular] => ADP [cytosol] + H+ [cytosol] + Pi [cytosol] + acetaminophen-mercapturate-conjugate/N-acetyl-cysteine-acetaminophen [cytosol]
   Genes: ABCC3
   Note: https://link.springer.com/chapter/10.1007/978-1-4419-0840-7_2

488. efflux of cysteine-conjugate-acetaminophen into hepatic vein (MAR12560)
   ATP [cytosol] + H2O [cytosol] + cysteine-conjugate-acetaminophen [cytosol] => ADP [cytosol] + H+ [cytosol] + Pi [cytosol] + cysteine-conjugate-acetaminophen [extracellular]
   Evidence: PMID 1026559, 11215692

489. alternative pathway for formation of AM19 from AM1 in hepatocytes (MAR12474), EC 1.14.13.-, 1.14.14.1
   H+ + NADPH + O2 + AM1 (cyclosporine) => H2O + NADP+ + AM19 (cyclosporine)  (endoplasmic reticulum)
   Genes: CYP3A5 or CYP3A4
   Evidence: PMID 8595701

490. AM19CSitr (MAR12928)
   AM19 (cyclosporine) [endoplasmic reticulum] <=> AM19 (cyclosporine) [cytosol]

491. efflux of AM19-cyclosporine into bile (MAR12476)
   ATP [cytosol] + H2O [cytosol] + AM19 (cyclosporine) [cytosol] => ADP [cytosol] + H+ [cytosol] + Pi [cytosol] + AM19 (cyclosporine) [extracellular]
   Evidence: PMID 8361996, 8595701, 3276417, 1788988
   Note: https://link.springer.com/chapter/10.1007/978-1-4419-0840-7_2

492. efflux of AM19-cyclosporine into hepatic vein (MAR12524)
   AM19 (cyclosporine) [cytosol] <=> AM19 (cyclosporine) [extracellular]
   Evidence: PMID 8361996, 8595701, 3276417, 1788988
   Note: https://link.springer.com/chapter/10.1007/978-1-4419-0840-7_2

493. oxidation of AM9 to AM19 (cyclosporine) in hepatocytes (MAR12475)
   H+ + NADPH + O2 + AM9 (cyclosporine) => H2O + NADP+ + AM19 (cyclosporine)  (endoplasmic reticulum)
   Evidence: PMID 8361996, 2568911, 10503812

494. demethylation of AM1A to AM1A4N in hepatocytes (MAR12477)
   H+ + SAH + AM1A (cyclosporine) => SAM + AM1A4N (cyclosporine)  (cytosol)
   Evidence: PMID 8361996, 2568911, 10503812

495. efflux of AM1A4N-cyclosporine into bile (MAR12478)
   ATP [cytosol] + H2O [cytosol] + AM1A4N (cyclosporine) [cytosol] => ADP [cytosol] + H+ [cytosol] + Pi [cytosol] + AM1A4N (cyclosporine) [extracellular]
   Evidence: PMID 1788988, 8361996, 8595701, 3276417
   Note: https://link.springer.com/chapter/10.1007/978-1-4419-0840-7_2

496. oxidation of AM1c to AM1Ac in hepatocytes (alternative mechanism) (MAR12479)
   O2 + AM1c (cyclosporine) => H+ + H2O + AM1Ac (cyclosporine)  (endoplasmic reticulum)
   Evidence: PMID 8595701, 8361996

497. formation of AM1A-cyclosporine in hepatocytes (MAR12481)
   NADPH + O2 + AM1AL (cyclosporine) => H2O + NADP+ + AM1A (cyclosporine)  (endoplasmic reticulum)
   Evidence: PMID 8361996, 2568911, 10503812

498. AM1ACSitr (MAR12930)
   AM1A (cyclosporine) [endoplasmic reticulum] <=> AM1A (cyclosporine) [cytosol]

499. efflux of AM1A-cyclosporine into bile (MAR12482)
   ATP [cytosol] + H2O [cytosol] + AM1A (cyclosporine) [cytosol] => ADP [cytosol] + H+ [cytosol] + Pi [cytosol] + AM1A (cyclosporine) [extracellular]
   Evidence: PMID 8361996, 8595701, 3276417, 1788988
   Note: https://link.springer.com/chapter/10.1007/978-1-4419-0840-7_2

500. efflux of AM1A (cyclosporine) into portal blood (MAR12483)
   AM1A (cyclosporine) [cytosol] <=> AM1A (cyclosporine) [extracellular]
   Evidence: PMID 8849485, 1389941, 8361996, 8595701

501. formation of AM1AL-cyclosporine in hepatocytes (MAR12484)
   NADP+ + AM1 (cyclosporine) => H+ + NADPH + AM1AL (cyclosporine)  (cytosol)
   Evidence: PMID 8361996, 2568911, 10503812

502. efflux of AM1AL-cyclosporine into bile (MAR12485)
   ATP [cytosol] + H2O [cytosol] + AM1AL (cyclosporine) [cytosol] => ADP [cytosol] + H+ [cytosol] + Pi [cytosol] + AM1AL (cyclosporine) [extracellular]
   Evidence: PMID 1788988, 8361996, 8595701, 3276417
   Note: https://link.springer.com/chapter/10.1007/978-1-4419-0840-7_2

503. efflux of AM1AL (cyclosporine) into portal blood (MAR12486)
   AM1AL (cyclosporine) [cytosol] <=> AM1AL (cyclosporine) [extracellular]
   Evidence: PMID 8849485, 1389941, 8361996, 8595701

504. AM1ALCSitr (MAR12931)
   AM1AL (cyclosporine) [cytosol] <=> AM1AL (cyclosporine) [endoplasmic reticulum]

505. demethylation of AM1c9 to AM1c4N9 in hepatocytes (alternative mechanism) (MAR12487)
   H+ + SAH + AM1c9 (cyclosporine) => SAM + AM1c4N9 (cyclosporine)  (cytosol)
   Evidence: PMID 8595701, 8361996

506. efflux of AM1c4N9-cyclosporine into bile (MAR12488)
   ATP [cytosol] + H2O [cytosol] + AM1c4N9 (cyclosporine) [cytosol] => ADP [cytosol] + H+ [cytosol] + Pi [cytosol] + AM1c4N9 (cyclosporine) [extracellular]
   Evidence: PMID 1788988, 8361996, 8595701, 3276417
   Note: https://link.springer.com/chapter/10.1007/978-1-4419-0840-7_2

507. oxidation of AM1c to AM1c9 in hepatocytes (alternative mechanism) (MAR12489)
   H+ + NADPH + O2 + AM1c (cyclosporine) => H2O + NADP+ + AM1c9 (cyclosporine)  (endoplasmic reticulum)
   Evidence: PMID 8595701, 8361996

508. AM1C9CSitr (MAR12932)
   AM1c9 (cyclosporine) [endoplasmic reticulum] <=> AM1c9 (cyclosporine) [cytosol]

509. efflux of AM1c9-cyclosporine into bile (MAR12490)
   ATP [cytosol] + H2O [cytosol] + AM1c9 (cyclosporine) [cytosol] => ADP [cytosol] + H+ [cytosol] + Pi [cytosol] + AM1c9 (cyclosporine) [extracellular]
   Evidence: PMID 8361996, 8595701, 3276417, 1788988
   Note: https://link.springer.com/chapter/10.1007/978-1-4419-0840-7_2

510. efflux of AM1c9-cyclosporine into hepatic vein (MAR12491)
   AM1c9 (cyclosporine) [cytosol] <=> AM1c9 (cyclosporine) [extracellular]
   Evidence: PMID 8361996, 8595701, 3276417, 1788988
   Note: https://link.springer.com/chapter/10.1007/978-1-4419-0840-7_2

511. oxidation of cyclosporine to AM1c in hepatocytes (MAR12492)
   H+ + NADPH + O2 + cyclosporine => H2O + NADP+ + AM1c (cyclosporine)  (endoplasmic reticulum)
   Evidence: PMID 8361996, 2568911, 10503812

512. glucuronidation of AM1c in hepatocytes (MAR12495)
   UDP-glucuronate + AM1c (cyclosporine) => H+ + UDP + AM1c-glucuronide (cyclosporine)  (endoplasmic reticulum)
   Evidence: PMID 8361996

513. AM1CCSitr (MAR13015)
   AM1c (cyclosporine) [endoplasmic reticulum] <=> AM1c (cyclosporine) [cytosol]

514. efflux of AM1c-cyclosporine into bile (MAR12493)
   ATP [cytosol] + H2O [cytosol] + AM1c (cyclosporine) [cytosol] => ADP [cytosol] + H+ [cytosol] + Pi [cytosol] + AM1c (cyclosporine) [extracellular]
   Evidence: PMID 8361996, 8595701, 3276417, 1788988
   Note: https://link.springer.com/chapter/10.1007/978-1-4419-0840-7_2

515. efflux of AM1c-cyclosporine into hepatic vein (MAR12494)
   AM1c (cyclosporine) [cytosol] <=> AM1c (cyclosporine) [extracellular]
   Evidence: PMID 8361996, 8595701, 3276417, 1788988
   Note: https://link.springer.com/chapter/10.1007/978-1-4419-0840-7_2

516. oxidation of cyclosporine to AM1 in hepatocytes (MAR12497), EC 1.14.13.-, 1.14.14.1
   H+ + NADPH + O2 + cyclosporine => H2O + NADP+ + AM1 (cyclosporine)  (endoplasmic reticulum)
   Genes: CYP3A5 or CYP3A4
   Evidence: PMID 8361996, 2568911, 10503812

517. AM1CSAitr (MAR13024)
   AM1 (cyclosporine) [endoplasmic reticulum] <=> AM1 (cyclosporine) [cytosol]

518. efflux of AM1 (cyclosporine) into portal blood (MAR12498)
   AM1 (cyclosporine) [cytosol] <=> AM1 (cyclosporine) [extracellular]
   Evidence: PMID 8849485, 1389941, 8361996, 8595701

519. efflux of AM1-cyclosporine into bile (MAR12525)
   ATP [cytosol] + H2O [cytosol] + AM1 (cyclosporine) [cytosol] => ADP [cytosol] + H+ [cytosol] + Pi [cytosol] + AM1 (cyclosporine) [extracellular]
   Evidence: PMID 8361996, 8595701, 3276417, 1788988
   Note: https://link.springer.com/chapter/10.1007/978-1-4419-0840-7_2

520. demethylation of AM9 to AM4N9 in hepatocytes (MAR12499)
   H+ + SAH + AM9 (cyclosporine) => SAM + AM4N9 (cyclosporine)  (cytosol)
   Evidence: PMID 8361996, 2568911, 10503812

521. efflux of AM4N9-cyclosporine into hepatic vein (MAR12501)
   AM4N9 (cyclosporine) [cytosol] <=> AM4N9 (cyclosporine) [extracellular]
   Evidence: PMID 8361996, 8595701, 3276417, 1788988
   Note: https://link.springer.com/chapter/10.1007/978-1-4419-0840-7_2

522. efflux of AM4N9-cyclosporine into bile (MAR12502)
   ATP [cytosol] + H2O [cytosol] + AM4N9 (cyclosporine) [cytosol] => ADP [cytosol] + H+ [cytosol] + Pi [cytosol] + AM4N9 (cyclosporine) [extracellular]
   Evidence: PMID 8361996, 8595701, 3276417, 1788988
   Note: https://link.springer.com/chapter/10.1007/978-1-4419-0840-7_2

523. AM4N9CSitr (MAR12934)
   AM4N9 (cyclosporine) [endoplasmic reticulum] <=> AM4N9 (cyclosporine) [cytosol]

524. oxidation of AM4N to AM4N9 in hepatocytes (MAR12500)
   H+ + NADPH + O2 + AM4N (cyclosporine) => H2O + NADP+ + AM4N9 (cyclosporine)  (endoplasmic reticulum)
   Evidence: PMID 8361996, 2568911, 10503812

525. demethylation of cyclosporine to AM4N in hepatocytes (MAR12503)
   H+ + SAH + cyclosporine => SAM + AM4N (cyclosporine)  (cytosol)
   Evidence: PMID 8361996, 2568911, 10503812

526. efflux of AM4N-cyclosporine into bile (MAR12504)
   ATP [cytosol] + H2O [cytosol] + AM4N (cyclosporine) [cytosol] => ADP [cytosol] + H+ [cytosol] + Pi [cytosol] + AM4N (cyclosporine) [extracellular]
   Evidence: PMID 8361996, 8595701, 3276417, 1788988
   Note: https://link.springer.com/chapter/10.1007/978-1-4419-0840-7_2

527. efflux of AM4N (cyclosporine) into portal blood (MAR12505)
   AM4N (cyclosporine) [cytosol] <=> AM4N (cyclosporine) [extracellular]
   Evidence: PMID 8849485, 1389941, 8361996, 8595701

528. AM4NCSitr (MAR12935)
   AM4N (cyclosporine) [cytosol] <=> AM4N (cyclosporine) [endoplasmic reticulum]

529. oxidation of cyclosporine to AM9 in hepatocytes (MAR12506), EC 1.14.13.-, 1.14.14.1
   H+ + NADPH + O2 + cyclosporine => H2O + NADP+ + AM9 (cyclosporine)  (endoplasmic reticulum)
   Genes: CYP3A5 or CYP3A4
   Evidence: PMID 8361996, 2568911, 10503812

530. AM9CSAitr (MAR13025)
   AM9 (cyclosporine) [endoplasmic reticulum] <=> AM9 (cyclosporine) [cytosol]

531. efflux of AM9-cyclosporine into bile (MAR12507)
   ATP [cytosol] + H2O [cytosol] + AM9 (cyclosporine) [cytosol] => ADP [cytosol] + H+ [cytosol] + Pi [cytosol] + AM9 (cyclosporine) [extracellular]
   Evidence: PMID 8361996, 8595701, 3276417, 1788988
   Note: https://link.springer.com/chapter/10.1007/978-1-4419-0840-7_2

532. efflux of AM9 (cyclosporine) into portal blood (MAR12508)
   AM9 (cyclosporine) [cytosol] <=> AM9 (cyclosporine) [extracellular]
   Evidence: PMID 8849485, 1389941, 8361996, 8595701

533. excretion of carboxy-gliclazide into bile (MAR12530)
   ATP [cytosol] + H2O [cytosol] + carboxy-gliclazide [cytosol] => ADP [cytosol] + H+ [cytosol] + Pi [cytosol] + carboxy-gliclazide [extracellular]
   Evidence: PMID 1794262

534. excretion of carboxy-gliclazide into hepatic vein (MAR12532)
   carboxy-gliclazide [cytosol] <=> carboxy-gliclazide [extracellular]
   Evidence: PMID 8825191

535. oxidation of methyl-hydroxy-gliclazide to carboxy-gliclazide in hepatocytes (MAR12531)
   O2 + Methyl-hydroxy-gliclazide => H+ + H2O + carboxy-gliclazide  (endoplasmic reticulum)
   Evidence: PMID 18204476, 1794262, 17517049, 8825191, 3984386

536. CRGLZitr (MAR12938)
   carboxy-gliclazide [endoplasmic reticulum] <=> carboxy-gliclazide [cytosol]

537. uptake of cyclosporine by the enterocytes (MAR12555)
   cyclosporine [extracellular] <=> cyclosporine [cytosol]
   Evidence: PMID 1540489

538. efflux of cyclosporine by P-gp from the enterocytes into lumen (MAR12556), EC 7.6.2.2
   ATP [cytosol] + H2O [cytosol] + cyclosporine [cytosol] => ADP [cytosol] + H+ [cytosol] + Pi [cytosol] + cyclosporine [extracellular]
   Genes: ABCB1
   Evidence: PMID 20103563

539. CSAitr (MAR12943)
   cyclosporine [cytosol] <=> cyclosporine [endoplasmic reticulum]

540. excretion of dehydro-gliclazide into bile (MAR12566)
   ATP [cytosol] + H2O [cytosol] + dehydro-gliclazide [cytosol] => ADP [cytosol] + H+ [cytosol] + Pi [cytosol] + dehydro-gliclazide [extracellular]
   Evidence: PMID 1794262

541. excretion of dehydro-gliclazide into hepatic vein (MAR12568)
   dehydro-gliclazide [cytosol] <=> dehydro-gliclazide [extracellular]
   Evidence: PMID 8825191

542. dehydrogenation of gliclazide to dehydro-gliclazide in hepatocytes (MAR12567)
   NADP+ + Gliclazide => H+ + NADPH + dehydro-gliclazide  (cytosol)
   Evidence: PMID 8825191

543. formation of epoxy derivative of tacrolimus in hepatocytes (MAR12572)
   3 H+ + O2 + 3 SAH + Tacrolimus => 3 SAM + 31-O-Desmethyl,19-Hydroxy,37, 39-Epoxy-tacrolimus  (endoplasmic reticulum)
   Evidence: PMID 12190331, 7536652, 17965516, 16501005

544. excretion of gliclazide into bile (MAR12730)
   ATP [cytosol] + H2O [cytosol] + Gliclazide [cytosol] => ADP [cytosol] + H+ [cytosol] + Pi [cytosol] + Gliclazide [extracellular]
   Evidence: PMID 1794262

545. uptake of gliclazide into enterocytes (MAR12731)
   Gliclazide [extracellular] <=> Gliclazide [cytosol]
   Evidence: PMID 18844675, 1794262

546. GLZitr (MAR12953)
   Gliclazide [cytosol] <=> Gliclazide [endoplasmic reticulum]

547. oxidation of gliclazide to methyl-hydroxy-gliclazide in hepatocytes (MAR12790), EC 1.14.13.-, 1.14.14.1
   H+ + NADPH + O2 + Gliclazide => H2O + NADP+ + Methyl-hydroxy-gliclazide  (endoplasmic reticulum)
   Genes: CYP2C18 or CYP2C9 or CYP2C19
   Evidence: PMID 18204476, 1794262, 17517049, 8825191, 3984386

548. MHGLZitr (MAR13017)
   Methyl-hydroxy-gliclazide [endoplasmic reticulum] <=> Methyl-hydroxy-gliclazide [cytosol]

549. excretion of Methyl-hydroxy-gliclazide into bile (MAR12789)
   ATP [cytosol] + H2O [cytosol] + Methyl-hydroxy-gliclazide [cytosol] => ADP [cytosol] + H+ [cytosol] + Pi [cytosol] + Methyl-hydroxy-gliclazide [extracellular]
   Evidence: PMID 1794262

550. excretion of Methyl-hydroxy-gliclazide into hepatic vein (MAR12791)
   Methyl-hydroxy-gliclazide [cytosol] <=> Methyl-hydroxy-gliclazide [extracellular]
   Evidence: PMID 8825191

551. reconversion of open acid form to lactone form of lovastatin (MAR12774)
   ATP + lovastatin-hydroxyacid form => AMP + PPi + lovastatin lactone form  (cytosol)
   Evidence: PMID 11560866, 7905377, 11950779

552. conversion of pro-durg lovastatin to active hydroxyacid form in hepatocytes (MAR12775), EC 3.1.1.2
   H2O + lovastatin lactone form => H+ + lovastatin-hydroxyacid form  (cytosol)
   Genes: PON3
   Evidence: PMID 9929499, 15772423, 1929403

553. efflux of lovastatin acid by P-gp from the enterocytes into lumen (MAR12776), EC 7.6.2.2
   ATP [cytosol] + H2O [cytosol] + lovastatin-hydroxyacid form [cytosol] => ADP [cytosol] + H+ [cytosol] + Pi [cytosol] + lovastatin-hydroxyacid form [extracellular]
   Genes: ABCB1
   Evidence: PMID 20103563

554. LVSTACIDitr (MAR12967)
   lovastatin-hydroxyacid form [cytosol] <=> lovastatin-hydroxyacid form [endoplasmic reticulum]

555. cytochrome P450 (MAR12777), EC 1.14.13.-, 1.14.14.1
   H+ + NADPH + O2 + lovastatin-hydroxyacid form => H2O + NADP+ + 6'-beta-hydroxy-lovastatin-acid form  (endoplasmic reticulum)
   Genes: CYP3A5 or CYP2C8 or CYP3A4
   Evidence: PMID 15998357

556. cytochrome P450 (MAR12778), EC 1.14.13.-, 1.14.14.1
   H+ + NADPH + O2 + lovastatin-hydroxyacid form => 2 H2O + NADP+ + 6'-exomethylene-lovastatin-acid form  (endoplasmic reticulum)
   Genes: CYP3A5 or CYP2C8 or CYP3A4
   Evidence: PMID 15998357

557. efflux of lovastatin lactone by P-gp from the enterocytes into lumen (MAR12782), EC 7.6.2.2
   ATP [cytosol] + H2O [cytosol] + lovastatin lactone form [cytosol] => ADP [cytosol] + H+ [cytosol] + Pi [cytosol] + lovastatin lactone form [extracellular]
   Genes: ABCB1
   Evidence: PMID 20103563

558. uptake of lovastatin by enterocytes (MAR12783)
   lovastatin lactone form [extracellular] <=> lovastatin lactone form [cytosol]
   Evidence: PMID 16714062

559. LVSTitr (MAR12965)
   lovastatin lactone form [cytosol] <=> lovastatin lactone form [endoplasmic reticulum]

560. oxidation of lovastatin to 3-hydroxy-lovastatin in hepatocytes (MAR12779), EC 1.14.13.-, 1.14.14.1
   H+ + NADPH + O2 + lovastatin lactone form => H2O + NADP+ + 3''-hydroxy-lovastatin lactone form  (endoplasmic reticulum)
   Genes: CYP3A5 or CYP2C8 or CYP3A4
   Evidence: PMID 1929403, 15998357, 11029845

561. 3HLVSTitr (MAR12893)
   3''-hydroxy-lovastatin lactone form [endoplasmic reticulum] <=> 3''-hydroxy-lovastatin lactone form [cytosol]

562. oxidation of lovastatin to 6-beta-hydroxy-lovastatin in hepatocytes (MAR12780), EC 1.14.13.-, 1.14.14.1
   H+ + NADPH + O2 + lovastatin lactone form => H2O + NADP+ + 6'-beta-hydroxy-lovastatin lactone form  (endoplasmic reticulum)
   Genes: CYP3A5 or CYP2C8 or CYP3A4
   Evidence: PMID 1929403, 15998357, 11029845

563. oxidation of lovastatin to 6-exomethylene-lovastatin in hepatocytes (MAR12781), EC 1.14.13.-, 1.14.14.1
   H+ + NADPH + O2 + lovastatin lactone form => 2 H2O + NADP+ + 6'-exomethylene-lovastatin lactone form  (endoplasmic reticulum)
   Genes: CYP3A5 or CYP2C8 or CYP3A4
   Evidence: PMID 1929403, 15998357, 11029845

564. efflux of midazolam-glucuronide into hepatic vein (MAR12784)
   Midazolam-glucuronide [cytosol] <=> Midazolam-glucuronide [extracellular]
   Evidence: PMID 18256203, 7199324

565. uptake of midazolam by enterocytes (MAR12785)
   Midazolam [extracellular] <=> Midazolam [cytosol]
   Evidence: PMID 17498391

566. efflux of midazolam by P-gp from the enterocytes into lumen (MAR12786), EC 7.6.2.2
   ATP [cytosol] + H2O [cytosol] + Midazolam [cytosol] => ADP [cytosol] + H+ [cytosol] + Pi [cytosol] + Midazolam [extracellular]
   Genes: ABCB1
   Evidence: PMID 12751631

567. MDZitr (MAR12968)
   Midazolam [cytosol] <=> Midazolam [endoplasmic reticulum]

568. MDZGLChr (MAR12995)
   UDP-glucuronate + Midazolam => UDP + Midazolam-glucuronide  (endoplasmic reticulum)

569. MDZGLCitr (MAR12969)
   Midazolam-glucuronide [endoplasmic reticulum] <=> Midazolam-glucuronide [cytosol]

570. uptake of tacrolimus by enterocytes (MAR12851)
   Tacrolimus [extracellular] <=> Tacrolimus [cytosol]
   Evidence: PMID 12676880

571. efflux of tacrolimus into intestinal lumen by P-gp (MAR12852)
   ATP [cytosol] + H2O [cytosol] + Tacrolimus [cytosol] => ADP [cytosol] + H+ [cytosol] + Pi [cytosol] + Tacrolimus [extracellular]
   Genes: ABCB1
   Note: https://link.springer.com/chapter/10.1007/978-1-4419-0840-7_2

572. TACRitr (MAR12982)
   Tacrolimus [cytosol] <=> Tacrolimus [endoplasmic reticulum]